Benzoate degradation in Shimwellia blattae (strain ATCC 29907 / DSM 4481 / JCM 1650 / NBRC 105725 / CDC 9005-74)
Subsystem of Path2Models BMID000000142209, a genome-scale metabolic model of Shimwellia blattae (strain ATCC 29907 / DSM 4481 / JCM 1650 / NBRC 105725 / CDC 9005-74). It holds 20 reactions and 28 genes.
The model assigns no subsystems; reactions are grouped by the KEGG pathway of their KEGG reaction, so a group may be only a fragment of its pathway. Arrows are two-way because the pipeline did not curate directions.

1. (S)-3-Hydroxybutanoyl-CoA hydro-lyase, EC 4.2.1.-, 4.2.1.116, 4.2.1.17, 4.2.1.55
   H2O + crotonoyl-CoA(4-) <=> (S)-3-hydroxybutanoyl-CoA(4-)  (intracellular)
   Genes: EBL_c12140 or EBL_c16610 or EBL_c37460

2. (S)-3-Hydroxybutanoyl-CoA:NADP+ oxidoreductase, EC 1.1.1.157, 1.1.1.35
   H(+) + acetoacetyl-CoA(4-) + NADPH <=> (S)-3-hydroxybutanoyl-CoA(4-) + NADP(+)  (intracellular)
   Genes: EBL_c16630 or EBL_c12140 or EBL_c37460

3. R05622, EC 1.14.12.10
   H(+) + benzoate + dioxygen + NADPH <=> (1R,6S)-1,6-dihydroxycyclohexa-2,4-diene-1-carboxylate + NADP(+)  (intracellular)
   Genes: EBL_c18130 or EBL_c18140 or EBL_c18150

4. (1R,6S)-1,6-dihydroxycyclohexa-2,4-diene-1-carboxylate:NAD+ oxidoreductase (decarboxylating), EC 1.3.1.25
   NADH(2-) + CO(2) + catechol <=> (1R,6S)-1,6-dihydroxycyclohexa-2,4-diene-1-carboxylate + NAD(+)  (intracellular)
   Genes: EBL_c18160

5. R05621, EC 1.14.12.10
   H(+) + NADH(2-) + benzoate + dioxygen <=> (1R,6S)-1,6-dihydroxycyclohexa-2,4-diene-1-carboxylate + NAD(+)  (intracellular)
   Genes: EBL_c18130 or EBL_c18140 or EBL_c18150

6. benzene,NADH:oxygene 1,2-oxidoreductase, EC 1.14.12.3
   H(+) + NADH(2-) + benzene + dioxygen <=> cis-1,2-dihydrobenzene-1,2-diol + NAD(+)  (intracellular)
   Genes: EBL_c05820 or EBL_c34290

7. acetaldehyde:NAD+ oxidoreductase (CoA-acetylating), EC 1.2.1.10
   H(+) + NADH(2-) + acetyl-CoA(4-) <=> CoA + acetaldehyde + NAD(+)  (intracellular)
   Genes: EBL_c18990 or EBL_c20000

8. 4-hydroxy-2-oxopentanoate pyruvate-lyase (acetaldehyde-forming), EC 4.1.3.39
   pyruvate + acetaldehyde <=> 4-hydroxy-2-oxopentanoate  (intracellular)
   Genes: EBL_c19990

9. R02601, EC 4.2.1.-, 4.2.1.80
   H2O + 2-Hydroxy-2,4-pentadienoate <=> 4-hydroxy-2-oxopentanoate  (intracellular)
   Genes: EBL_c20010

10. Acetyl-CoA:acetyl-CoA C-acetyltransferase, EC 2.3.1.16, 2.3.1.9
   CoA + acetoacetyl-CoA(4-) <=> 2 acetyl-CoA(4-)  (intracellular)
   Genes: EBL_c07850 or EBL_c31010

11. Succinyl-CoA:acetyl-CoA C-acyltransferase, EC 2.3.1.-, 2.3.1.16, 2.3.1.174
   CoA + 3-oxoadipyl-CoA(5-) <=> acetyl-CoA(4-) + succinyl-CoA(5-)  (intracellular)
   Genes: EBL_c16650

12. Succinyl-CoA:3-oxoadipate CoA-transferase, EC 2.8.3.6
   3-oxoadipate + succinyl-CoA(5-) <=> 3-oxoadipyl-CoA(5-) + succinate(2-)  (intracellular)
   Genes: EBL_c18060 or EBL_c18070

13. 4-Hydroxybenzoyl-CoA hydrolase, EC 3.1.2.23
   H2O + 4-hydroxybenzoyl-CoA(4-) <=> H(+) + CoA + 4-hydroxybenzoate  (intracellular)
   Genes: EBL_c27880

14. 4-Hydroxybenzoate:CoA ligase (AMP-forming), EC 6.2.1.27
   diphosphate(3-) + AMP + 4-hydroxybenzoyl-CoA(4-) <=> CoA + 4-hydroxybenzoate + ATP  (intracellular)
   Genes: EBL_c27880

15. 2,5-Dihydro-5-oxofuran-2-acetate lyase (decyclizing), EC 5.5.1.1
   H(+) + cis,cis-muconate <=> 5-oxo-2,5-dihydro-2-furylacetate  (intracellular)
   Genes: EBL_c18100

16. 5-oxo-2,5-dihydrofuran-2-acetate delta3-delat2-isomerase, EC 5.3.3.4
   5-oxo-2,5-dihydro-2-furylacetate <=> 5-oxo-4,5-dihydro-2-furylacetate  (intracellular)
   Genes: EBL_c18110

17. 4-carboxymethylbut-3-en-4-olide enol-lactonohydrolase, EC 3.1.1.24
   H2O + 5-oxo-4,5-dihydro-2-furylacetate <=> H(+) + 3-oxoadipate  (intracellular)
   Genes: EBL_c18090

18. Catechol:oxygen 1,2-oxidoreductase(decyclizing), EC 1.13.11.1
   2 H(+) + cis,cis-muconate <=> catechol + dioxygen  (intracellular)
   Genes: EBL_c11380 or EBL_c18120

19. 2,3-dihydroxybenzoate carboxy-lyase, EC 4.1.1.46
   H(+) + 2,3-dihydroxybenzoate <=> CO(2) + catechol  (intracellular)
   Genes: EBL_c04090 or EBL_c36970

20. R03966, EC 5.3.2.-, 5.3.2.6
   (3E)-2-oxohex-3-enedioate <=> (3E)-2-oxohex-3-enedioate  (intracellular)
   Genes: EBL_c19580